Histidine metabolism in Corynebacterium glutamicum ATCC 13032
Subsystem of Corynebacterium glutamicum ATCC 13032_GCF_000011325.1.seed (wupeng1998/PEAR), a genome-scale metabolic model of Corynebacterium glutamicum ATCC 13032. It holds 11 reactions and 13 genes.
The model file names no subsystems; reactions are grouped by the subsystem or pathway that their identifiers have in BiGG, VMH, KEGG or MetaCyc, so a group may be only a fragment of its pathway.

1. 5-Amino-2-oxopentanoate:2-oxoglutarate aminotransferase, EC 2.6.1.9
   2-Oxoglutarate + L-histidinol-phosphate ⇌ L-Glutamate + imidazole acetol-phosphate  (cytosol)
   Genes: hisC and CGL_RS10425

2. 1-(5-phospho-D-ribosyl)-ATP:diphosphate phospho-alpha-D-ribosyl-transferase, EC 2.4.2.17
   ATP + PRPP → PPi + H+ + Phosphoribosyl-ATP  (cytosol)
   Genes: hisG

3. Phosphoribosyl-ATP pyrophosphohydrolase, EC 3.6.1.31
   H2O + Phosphoribosyl-ATP → PPi + 2 H+ + Phosphoribosyl-AMP  (cytosol)
   Genes: CGL_RS07535

4. 1-(5-phospho-D-ribosyl)-AMP 1,6-hydrolase, EC 3.5.4.19
   H2O + Phosphoribosyl-AMP ⇌ phosphoribosylformiminoaicar-phosphate  (cytosol)
   Genes: hisI

5. N-(5'-Phospho-D-ribosylformimino)-5-amino-1- (5''-phospho-D-ribosyl)-4-imidazolecarboxamide ketol-isomerase, EC 5.3.1.16
   H+ + phosphoribosylformiminoaicar-phosphate ⇌ phosphoribulosylformimino-AICAR-phosphate  (cytosol)
   Genes: priA

6. Imidazole-glycerol-3-phosphate synthase, EC 2.4.2.-, 4.1.3.-, 4.3.2.10
   L-Glutamine + phosphoribulosylformimino-AICAR-phosphate → L-Glutamate + 2 H+ + D-erythro-imidazol-glycerol-phosphate + AICAR  (cytosol)
   Genes: hisF or hisH

7. D-erythro-1-(Imidazol-4-yl)glycerol 3-phosphate hydro-lyase, EC 4.2.1.19
   D-erythro-imidazol-glycerol-phosphate → H2O + imidazole acetol-phosphate  (cytosol)
   Genes: hisB

8. L-Histidinol-phosphate phosphohydrolase, EC 3.1.3.15
   H2O + L-histidinol-phosphate → Phosphate + L-Histidinol  (cytosol)
   Genes: CGL_RS10395 or hisN

9. L-Histidinol:NAD+ oxidoreductase, EC 1.1.1.23
   NAD + L-Histidinol ⇌ NADH + H+ + L-Histidinal  (cytosol)
   Genes: hisD

10. L-Histidinal:NAD+ oxidoreductase, EC 1.1.1.23
   H2O + NAD + L-Histidinal → NADH + 2 H+ + L-Histidine  (cytosol)
   Genes: hisD

11. Imidazole acetaldehyde:NAD+ oxidoreductase, EC 1.2.1.3
   H2O + NAD + Imidazole acetaldehyde → NADH + 2 H+ + 4-Imidazoleacetate  (cytosol)
   Genes: exaC